Lactobacillus brevis strain TMW 1.2108 (Tjmoutinho/Lactobacillus): Peptidoglycan biosynthesis
Organism: Levilactobacillus brevis
7 reactions and 4 genes.
The model file names no subsystems; reactions are grouped by the subsystem or pathway that their identifiers have in BiGG, VMH, KEGG or MetaCyc, so a group may be only a fragment of its pathway.

- ATP + L-Lysine + UDP-N-acetylmuramoyl-L-alanyl-D-glutamate <=> ADP + Phosphate + H+ + UDP-N-acetylmuramoyl-L-alanyl-D-glutamyl-L-lysine in the cytosol. UDP-N-acetylmuramoyl-L-alanyl-D-glutamate:L-lysine gamma-ligase (ADP-forming) (EC 6.3.2.7), encoded by 1580__SBML_DOTwSBML_DOT__peg_._1137.
- H2O + Bactoprenyl diphosphate => Phosphate + 2 H+ + Undecaprenylphosphate in the cytosol. Undecaprenyl-diphosphate phosphohydrolase (EC 3.6.1.27), no gene assigned.
- Undecaprenylphosphate + UDPMurAc(oyl-L-Ala-D-gamma-Glu-L-Lys-D-Ala-D-Ala) <=> UMP + MurAc(oyl-L-Ala-D-gamma-Glu-L-Lys-D-Ala-D-Ala)-diphospho- undecaprenol in the cytosol. UDPMurAc(oyl-L-Ala-D-gamma-Glu-L-Lys-D-Ala-D-Ala):undecaprenyl-phosphate phospho-N-acetylmuramoyl-pentapeptide-transferase (EC 2.7.8.13), encoded by 1580__SBML_DOTwSBML_DOT__peg_._1604.
- Undecaprenylphosphate + UDP-N-acetylmuramoyl-L-alanyl-D-glutamyl-6-carboxy-L-lysyl-D-alanyl- D-alanine <=> UMP + Undecaprenyl-diphospho-N-acetylmuramoyl-L-alanyl-D-glutamyl-meso-2-6-diaminopimeloyl-D-alanyl-D-alanine in the cytosol. UDP-N-acetylmuramoyl-L-alanyl-gamma-D-glutamyl-meso-2,6-diaminopimeloyl-D-alanyl-D-alanine:undecaprenyl-phosphate phospho-N-acetylmuramoyl-pentapeptide-transferase (EC 2.7.8.13), encoded by 1580__SBML_DOTwSBML_DOT__peg_._1604.
- UDP-N-acetylglucosamine + Undecaprenyl-diphospho-N-acetylmuramoyl-L-alanyl-D-glutamyl-meso-2-6-diaminopimeloyl-D-alanyl-D-alanine <=> UDP + Undecaprenyl-diphospho-N-acetylmuramoyl--N-acetylglucosamine-L-ala-D-glu-meso-2-6-diaminopimeloyl-D-ala-D-ala in the cytosol. UDP-N-acetyl-D-glucosamine:undecaprenyl-diphospho-N-acetylmuramoyl-L-alanyl-gamma-D-glutamyl-meso-2,6-diaminopimeloyl-D-alanyl-D-alanine 4-beta-N-acetylglucosaminlytransferase (EC 2.4.1.227), encoded by 1580__SBML_DOTwSBML_DOT__peg_._1602.
- UDP-N-acetylglucosamine + MurAc(oyl-L-Ala-D-gamma-Glu-L-Lys-D-Ala-D-Ala)-diphospho- undecaprenol <=> UDP + Undecaprenyl-diphospho-N-acetylmuramoyl-(N-acetylglucosamine)-L-alanyl-gamma-D-glutamyl-L-lysyl-D-alanyl-D-alanine in the cytosol. UDP-N-acetyl-D-glucosamine:N-acetyl-alpha-D-muramyl(oyl-L-Ala-gamma-D-Glu-L-Lys-D-Ala-D-Ala)-diphosphoundecaprenol 4-beta-N-acetylglucosaminlytransferase (EC 2.4.1.227), encoded by 1580__SBML_DOTwSBML_DOT__peg_._1602.
- ATP + NH3 + Undecaprenyl-diphospho-N-acetylmuramoyl-(N-acetylglucosamine)-L-alanyl-gamma-D-glutamyl-L-lysyl-D-alanyl-D-alanine => ADP + Phosphate + H+ + Undecaprenyl-diphospho-N-acetylmuramoyl-(N-acetylglucosamine)-L-alanyl-D-isoglutaminyl-L-lysyl-D-alanyl-D-alanine in the cytosol. Undecaprenyl-diphospho-N-acetylmuramoyl-(N-acetylglucosamine)-L-alanyl-gamma-D-glutamyl-L-lysyl-D-alanyl-D-alanine:ammonia ligase (ADP-forming) (EC 6.3.5.-), encoded by 1580__SBML_DOTwSBML_DOT__peg_._1147.